A KEGG organism pathway
Organism: Pantoea ananatis LMG 20103 (Prokaryotes > Bacteria > Enterobacteria > Pantoea)
Derived from the reference map by orthology, which does not show that the pathway is active here.

## Genes
* nudH (PANA_3117): NudH [K08311; EC 3.6.1.-]
* rne (PANA_1475): Rne [K08300; EC 3.1.26.12]
* rhlB (PANA_0144): RhlB [K03732; EC 5.6.2.7]
* eno (PANA_3075): Eno [K01689; EC 4.2.1.11]
* pnp (PANA_0461): Pnp [K00962; EC 2.7.7.8]
* rhlE (PANA_1232): RhlE [K11927; EC 5.6.2.7]
* rnr (PANA_3530): Rnr [K12573; EC 3.1.13.1]
* deaD (PANA_0463): DeaD [K05592; EC 5.6.2.7]
* recQ (PANA_0177): RecQ [K03654; EC 5.6.2.4]
* rho (PANA_0146): Rho [K03628]
* pfkA (PANA_1860): PfkA [K00850; EC 2.7.1.11]
* pfkA (PANA_3869): PfkA [K00850; EC 2.7.1.11]
* dnaK (PANA_0663): DnaK [K04043]
* groL (PANA_0401): GroL [K04077; EC 5.6.1.7]
* hfq (PANA_3537): Hfq [K03666]
* ppk (PANA_2832): Ppk [K00937; EC 2.7.4.1]
* PANA_1235: Hypothetical Protein [K22468; EC 2.7.4.34]
* pcnB (PANA_0768): PcnB [K00970; EC 2.7.7.19]

This pathway is RNA degradation - Pantoea ananatis LMG 20103.
KEGG pathway pam03018
Class: Genetic Information Processing > Folding, sorting and degradation

The correct processing, quality control and turnover of cellular RNA molecules are critical to many aspects in the expression of genetic information. In eukaryotes, two major pathways of mRNA decay exist and both pathways are initiated by poly(A) shortening of the mRNA. In the 5' to 3' pathway, this is followed by decapping which then permits the 5' to 3' exonucleolytic degradation of transcripts. In the 3' to 5' pathway, the exosome, a large multisubunit complex, plays a key role. The exosome exists in archaeal cells, too. In bacteria, endoribonuclease E, a key enzyme involved in RNA decay and processing, organizes a protein complex called degradosome. RNase E or R interacts with the phosphate-dependent exoribonuclease polynucleotide phosphorylase, DEAD-box helicases, and additional factors in the RNA-degrading complex.
